Folate metabolism in Campylobacter jejuni subsp jejuni 1893
Subsystem of AGORA2 Campylobacter jejuni subsp jejuni 1893, a genome-scale metabolic model of Campylobacter jejuni subsp jejuni 1893, version 2.01. It holds 29 reactions and 23 genes.

1. 4-amino-4-deoxychorismate synthase, EC 2.6.1.85
   chorismate + L-glutamine => 4-amino-4-deoxychorismate + L-glutamate  (cytosol)
   Genes: 889234.3.212_21.peg or 889234.3.213_22.peg

2. 4-aminobenzoate synthase, EC 4.1.3.38
   4-amino-4-deoxychorismate => 4-Aminobenzoate + H+ + Pyruvate  (cytosol)
   Genes: 889234.3.213_22.peg

3. dihydropteroate synthase, EC 2.5.1.15
   2-Amino-4-hydroxy-6-hydroxymethyl-7,8-dihydropteridine + 4-Aminobenzoate => Dihydropteroate + H2O  (cytosol)
   Genes: (WP_002894426.1 or CJE79_RS07645) or WP_002852577.1

4. dihydrofolate synthase, EC 6.3.2.12
   ATP + Dihydropteroate + L-glutamate => ADP + 7,8-Dihydrofolate + H+ + phosphate  (cytosol)
   Genes: 889234.3.637_11_19.peg

5. dihydrofolate reductase, EC 1.5.1.3
   7,8-Dihydrofolate + NADP+ <=> Folate + NADPH  (cytosol)
   Genes: CJE79_RS07645

6. Dihydrofolate Reductase, EC 1.5.1.3
   7,8-Dihydrofolate + H+ + NADPH <=> NADP+ + 5,6,7,8-Tetrahydrofolate  (cytosol)
   Genes: 889234.3.166_13.peg

7. 5-Formyltetrahydrofolate:L-glutamate N-formiminotransferase
   5-formyltetrahydrofolate(2-) + L-glutamate <=> H+ + N-Formyl-L-glutamate + 5,6,7,8-Tetrahydrofolate  (cytosol)
   Genes: CJE79_RS03865 or WP_002851657.1

8. TetrahydrofolateL-glutamate gamma-ligase (ADP-forming), EC 6.3.2.17
   ATP + L-glutamate + 5,6,7,8-Tetrahydrofolate => ADP + H+ + phosphate + Tetrahydrofolyl-[Glu](2)  (cytosol)
   Genes: 889234.3.637_11_19.peg

9. Glutamate formiminotransferase (EC 2.1.2.5) @ Glutamate formyltransferase
   5-Formiminotetrahydrofolate + L-glutamate <=> N-Formimidoyl-L-glutamate + H+ + 5,6,7,8-Tetrahydrofolate  (cytosol)
   Genes: WP_002851657.1 or CJE79_RS03865

10. Glycine Cleavage System, EC 2.1.2.10
   Glycine + NAD+ + 5,6,7,8-Tetrahydrofolate => CO2 + 5,10-Methylenetetrahydrofolate + NADH + Ammonium  (cytosol)
   Genes: WP_002851620.1 or CJE79_RS02955

11. methylenetetrahydrofolate reductase NADPH2, EC 1.5.1.20
   5-Methyltetrahydrofolate + NADP+ <=> 2 H+ + 5,10-Methylenetetrahydrofolate + NADPH  (cytosol)
   Genes: CJE79_RS02475

12. Methylenetetrahydrofolate Dehydrogenase (NADP), EC 1.5.1.5
   5,10-Methylenetetrahydrofolate + NADP+ <=> 5,10-Methenyltetrahydrofolate + NADPH  (cytosol)
   Genes: CJE79_RS07435 and CJE79_RS07435

13. aminomethyltransferase
   5-formyltetrahydrofolate(2-) + H+ <=> H2O + 5,10-Methenyltetrahydrofolate  (cytosol)
   Genes: WP_002851620.1 or CJE79_RS02955

14. Methenyltetrahydrofolate Cyclohydrolase, EC 3.5.4.9
   H2O + 5,10-Methenyltetrahydrofolate <=> 10-Formyltetrahydrofolate + H+  (cytosol)
   Genes: CJE79_RS07435 and CJE79_RS07435

15. Folylpolyglutamate Synthetase (10Fthf), EC 6.3.2.17
   10-Formyltetrahydrofolate + ATP + 4 L-glutamate => 10-formyltetrahydrofolate-[Glu](5) + ADP + 3 H2O + H+ + phosphate  (cytosol)
   Genes: CJE79_RS05320 and CJE79_RS05320

16. formyltetrahydrofolate deformylase, EC 3.5.1.10
   10-Formyltetrahydrofolate + H2O => Formate + H+ + 5,6,7,8-Tetrahydrofolate  (cytosol)
   Genes: CJE79_RS03950 or WP_002852510.1

17. Formate:dihydrofolate ligase (ADP-forming)
   ATP + 7,8-Dihydrofolate + Formate <=> 10-Formyldihydrofolate + ADP + phosphate  (cytosol)
   Genes: WP_002779268.1

18. rxn03005
   N2-Formyl-N1-(5-phospho-D-ribosyl)glycinamide + 2 H+ + 5,6,7,8-Tetrahydrofolate <=> N1-(5-Phospho-D-ribosyl)glycinamide + H2O + 5,10-Methenyltetrahydrofolate  (cytosol)
   Genes: WP_002851620.1 or CJE79_RS02955

19. dihydropteroate synthase, EC 2.5.1.15
   2-Amino-4-hydroxy-6-hydroxymethyl-7,8-dihydropteridine diphosphate + 4-Aminobenzoate => Dihydropteroate + Diphosphate  (cytosol)
   Genes: 889234.3.166_13.peg

20. Meso-diaminopimelate D-dehydrogenase, EC 1.4.1.16
   meso-2,6-Diaminoheptanedioate + H2O + NADP+ <=> H+ + L-2-Amino-6-oxopimelate + NADPH + Ammonium  (cytosol)
   Genes: 889234.3.1538.peg

21. Dihydroneopterin triphosphate pyrophosphatase, EC 3.6.1.-
   7,8-dihydroneopterin 3-triphosphate(4-) + H2O => Dihydroneopterin monophosphate + H+ + Diphosphate  (cytosol)

22. Dihydroneopterin monophosphate dephosphorylase, EC 3.6.1.-
   Dihydroneopterin monophosphate + H2O => Dihydroneopterin + phosphate  (cytosol)

23. dihydroneopterin aldolase, EC 4.1.2.25
   Dihydroneopterin => 2-Amino-4-hydroxy-6-hydroxymethyl-7,8-dihydropteridine + glycolaldehyde  (cytosol)
   Genes: 889234.3.739_7.peg

24. 2-amino-4-hydroxy-6-hydroxymethyldihydropteridine diphosphokinase, EC 2.7.6.3
   2-Amino-4-hydroxy-6-hydroxymethyl-7,8-dihydropteridine + ATP => 2-Amino-4-hydroxy-6-hydroxymethyl-7,8-dihydropteridine diphosphate + AMP + H+  (cytosol)
   Genes: 889234.3.835.peg

25. 5-Formethyltetrahydrofolate Cyclo-Ligase, EC 6.3.3.2
   5-formyltetrahydrofolate(2-) + ATP => ADP + 5,10-Methenyltetrahydrofolate + phosphate  (cytosol)
   Genes: WP_002875342.1 or CJE79_RS02445

26. GTP 7, 8-8, 9-Dihydrolase, EC 3.5.4.16
   GTP + H2O => Formamidopyrimidine nucleoside triphosphate  (cytosol)
   Genes: CJE79_RS02920

27. Formamidopyrimidine Nucleoside Triphosphate 7, 8-8, 9-Dihydrolase, EC 3.5.4.16
   Formamidopyrimidine nucleoside triphosphate + H2O => 2,5-Diaminopyrimidine nucleoside triphosphate + Formate + H+  (cytosol)
   Genes: CJE79_RS02920

28. GTP 7, 8-8, 9-Dihydrolase, EC 3.5.4.16
   2,5-Diaminopyrimidine nucleoside triphosphate => 2,5-Diamino-6-(5-triphosphoryl-3,4-trihydroxy-2-oxopentyl)- amino-4-oxopyrimidine  (cytosol)
   Genes: CJE79_RS02920

29. 2-Amino-4-Hydroxy-6- (Erythro-1, 2, 3-Trihydroxypropyl) Dihydropteridine Triphosphate 7, 8-8, 9-Dihydrolase, EC 3.5.4.16
   7,8-dihydroneopterin 3-triphosphate(4-) + H2O => 2,5-Diamino-6-(5-triphosphoryl-3,4-trihydroxy-2-oxopentyl)- amino-4-oxopyrimidine  (cytosol)
   Genes: CJE79_RS02920

Genes: CJE79_RS03865, WP_002851657.1, 889234.3.213_22.peg, 889234.3.212_21.peg, 889234.3.1538.peg, CJE79_RS07645, 889234.3.166_13.peg, 889234.3.637_11_19.peg, 889234.3.739_7.peg, WP_002894426.1, WP_002852577.1, WP_002779268.1, WP_002851620.1, CJE79_RS02955, CJE79_RS05320, WP_002875342.1, CJE79_RS02445, CJE79_RS03950, WP_002852510.1, 889234.3.835.peg, CJE79_RS02475, CJE79_RS07435, CJE79_RS02920